RNA polymerase - Stenotrophomonas sp. WZN-1
KEGG pathway sten03020
Organism: Stenotrophomonas sp. WZN-1 (Prokaryotes > Bacteria > other Gammaproteobacteria > Stenotrophomonas)
Projected from a reference pathway through KEGG orthologs, so not all of it need apply to this organism.
Class: Genetic Information Processing > Transcription

[Genes]
* rpoB (CCR98_04060): DNA-directed RNA polymerase subunit beta [K03043; EC 2.7.7.6]
* rpoC (CCR98_04065): DNA-directed RNA polymerase subunit beta' [K03046; EC 2.7.7.6]
* CCR98_04220: DNA-directed RNA polymerase subunit alpha [K03040; EC 2.7.7.6]
* CCR98_16930: DNA-directed RNA polymerase subunit omega [K03060; EC 2.7.7.6]
